# alpha-Linolenic acid metabolism - Bacillus velezensis FZB42
KEGG pathway bay00592
Organism: Bacillus velezensis FZB42 (Prokaryotes > Bacteria > Bacilli > Bacillus)
Derived from the reference map by orthology, which does not show that the pathway is active here.
Class: Metabolism > Lipid metabolism

Reactions:
  3-Oxo-OPC8-CoA => OPC6-CoA. OPC6-CoA + Acetyl-CoA <=> CoA + 3-Oxo-OPC8-CoA (R07891, EC 2.3.1.16). Catalysed by acetyl-CoA acyltransferase: RBAM_029910.
  3-Oxo-OPC6-CoA => OPC4-CoA. OPC4-CoA + Acetyl-CoA <=> CoA + 3-Oxo-OPC6-CoA (R07895, EC 2.3.1.16). Catalysed by acetyl-CoA acyltransferase: RBAM_029910.
  3-Oxo-OPC4-CoA => (+)-7-Isojasmonic acid CoA. (+)-7-Isojasmonic acid CoA + Acetyl-CoA <=> CoA + 3-Oxo-OPC4-CoA (R07899, EC 2.3.1.16). Catalysed by acetyl-CoA acyltransferase: RBAM_029910.
